Path2Models BMID000000140523: Butirosin and neomycin biosynthesis
Organism: Corynebacterium diphtheriae (strain ATCC 27012 / C7 (beta))
3 reactions and 3 genes.
The model assigns no subsystems; reactions are grouped by the KEGG pathway of their KEGG reaction, so a group may be only a fragment of its pathway. Arrows are two-way because the pipeline did not curate directions.

- H(+) + beta-D-glucose 6-phosphate(2-) + ADP <=> ATP + D-glucopyranose in the intracellular. ATP:D-glucose 6-phosphotransferase (EC 2.7.1.1, 2.7.1.2), encoded by CDC7B_0474 or CDC7B_1617.
- 2 H(+) + flavin mononucleotide + NADPH <=> FMNH2 + NADP(+) in the intracellular. FMNH2:NADP+ oxidoreductase (EC 1.5.1.-, 1.5.1.29, 1.5.1.38, 1.5.1.39), encoded by CDC7B_1440.
- 2 H(+) + NADH(2-) + flavin mononucleotide <=> FMNH2 + NAD(+) in the intracellular. FMNH2:NAD+ oxidoreductase (EC 1.5.1.-, 1.5.1.29, 1.5.1.39, 1.5.1.41, 1.5.1.42), encoded by CDC7B_1440.